Model Exported from COBRA Toolbox (emilpaulitz/PCM): MetaCyc:urea cycle
Organism: Arabidopsis thaliana
5 reactions and 5 genes.

1. rxn07456, EC 6.3.5.5
   2 Adenosine 5-triphosphate + Ammonia + Bicarbonate -> 2 Adenosine 5-diphosphate + Orthophosphate + 2 H+, proton + Carbamoyl phosphate  (chloroplast)
   Genes: lcl_JACBKZ010000003.1_prot_KAF5954104.1_819

2. 2-(Nomega-L-arginino)succinate arginine-lyase (fumarate-forming), EC 4.3.2.1
   N-(L-Arginino)succinate <-> L-Arginine + 2 H+, proton + Fumarate  (chloroplast)
   Genes: HYC85_008230

3. L-arginine amidinohydrolase, EC 3.5.3.1
   H2O, water + L-Arginine <-> L-Ornithine + Urea  (chloroplast)
   Genes: ARGAH2 [At4g08870]
   Note: Imported from aragem model, gpr from Uniprot

4. Carbamoyl-phosphate:L-ornithine carbamoyltransferase, EC 2.1.3.3
   L-Ornithine + Carbamoyl phosphate <-> Orthophosphate + L-Citrulline  (chloroplast)
   Genes: lcl_JACBKZ010000009.1_prot_KAF5943014.1_1614

5. L-Citrulline:L-aspartate ligase (AMP-forming), EC 6.3.4.5
   Adenosine 5-triphosphate + Aspartate + L-Citrulline -> Diphosphate, Pyrophosphate + Adenosine 5-monophosphate + N-(L-Arginino)succinate  (chloroplast)
   Genes: lcl_JACBKZ010000014.1_prot_KAF5932997.1_1504

Genes: HYC85_008230, lcl_JACBKZ010000009.1_prot_KAF5943014.1_1614, lcl_JACBKZ010000014.1_prot_KAF5932997.1_1504, lcl_JACBKZ010000003.1_prot_KAF5954104.1_819, ARGAH2